allWorkspace (diCenzo-GC/Tn-Core): One carbon pool by folate
Organism: an organism or community that the file does not name
8 reactions and 5 genes.
The model file names no subsystems; reactions are grouped by the subsystem or pathway that their identifiers have in BiGG, VMH, KEGG or MetaCyc, so a group may be only a fragment of its pathway.

1. 5-methyltetrahydrofolate:NADP+ oxidoreductase (rxn00910_c0), EC 1.5.1.20
   NADP + 5-Methyltetrahydrofolate <-> H+ + NADPH + 5-10-Methylenetetrahydrofolate  (cytosol)
   Genes: smc01843
   Note: PROTEIN_ASSOCIATION:(metF or metF or smc04340);KEGG_RID:R01224;PROTEIN_CLASS:1.7.99.5

2. 5-methyltetrahydrofolate:NAD+ oxidoreductase (rxn04954_c0), EC 1.5.1.20
   NAD + 5-Methyltetrahydrofolate <-> H+ + NADH + 5-10-Methylenetetrahydrofolate  (cytosol)
   Genes: smc01843
   Note: PROTEIN_ASSOCIATION:(metF or metF or smc04340);KEGG_RID:R07168;PROTEIN_CLASS:1.5.1.20

3. 5,10-methylenetetrahydrofolate:NADP+ oxidoreductase (rxn00907_c0), EC 1.5.1.5
   NADP + 5-10-Methylenetetrahydrofolate <-> NADPH + 5-10-Methenyltetrahydrofolate  (cytosol)
   Genes: (smc03059) and (smc03059)
   Note: PROTEIN_ASSOCIATION:((folD2 or folD1) and (folD2 or folD1));KEGG_RID:R01220;PROTEIN_CLASS:1.5.1.5

4. 5,10-Methenyltetrahydrofolate 5-hydrolase(decyclizing) (rxn01211_c0), EC 3.5.4.9
   H2O + 5-10-Methenyltetrahydrofolate <-> H+ + 10-Formyltetrahydrofolate  (cytosol)
   Genes: ((smc03059) and (smc03059)) or smc02728
   Note: PROTEIN_ASSOCIATION:(((folD2 or folD1) and (folD2 or folD1)) or fhs);KEGG_RID:R01655;PROTEIN_CLASS:3.5.4.9

5. Formate:tetrahydrofolate ligase (ADP-forming) (rxn00690_c0), EC 6.3.4.3
   ATP + Formate + Tetrahydrofolate <-> ADP + Phosphate + 10-Formyltetrahydrofolate  (cytosol)
   Genes: smc02728
   Note: PROTEIN_ASSOCIATION:fhs;KEGG_RID:R00943;PROTEIN_CLASS:6.3.4.3

6. L-Methionyl-tRNA formyltransferase (rxn06538), EC 2.1.2.9
   10-Formyltetrahydrofolate + L-Methionyl-tRNA -> Tetrahydrofolate + N-Formylmethionyl-tRNA  (cytosol)
   Genes: smc01100
   Note: PROTEIN_ASSOCIATION:fmt;PROTEIN_CLASS:2.1.2.9

7. 5,6,7,8-Tetrahydrofolate:NADP+ oxidoreductase (rxn00686_c0), EC 1.5.1.3
   NADP + Tetrahydrofolate <-> H+ + NADPH + Dihydrofolate  (cytosol)
   Genes: smc01442
   Note: PROTEIN_ASSOCIATION:((sma1326 or smc04173 or folA or smc02439) or smc00603);KEGG_RID:R00939;PROTEIN_CLASS:1.5.1.3

8. Dihydrofolate:NADP+ oxidoreductase (rxn01602_c0), EC 1.5.1.3
   NADP + Dihydrofolate <-> H+ + NADPH + Folate  (cytosol)
   Genes: smc01442
   Note: PROTEIN_ASSOCIATION:((sma1326 or smc04173 or folA or smc02439) or smc00603);KEGG_RID:R02236;PROTEIN_CLASS:1.5.1.3

Genes: smc01843, smc02728, smc03059, smc01442, smc01100